Butanoate metabolism in Methanothrix soehngenii
Subsystem of Methanosaeta_concilii (thepanlab/ProStoichiometric), a genome-scale metabolic model of Methanothrix soehngenii. It holds 3 reactions and 1 gene.
The model file names no subsystems; reactions are grouped by the subsystem or pathway that their identifiers have in BiGG, VMH, KEGG or MetaCyc, so a group may be only a fragment of its pathway.

- (R)-3-Hydroxybutanoate + NAD+ <-> Acetoacetate + H+ + NADH in the cytosol. 3-HYDROXYBUTYRATE-DEHYDROGENASE-RXN (EC 1.1.1.30), encoded by CP002565_1_460.
- Acetoacetyl-CoA + H+ + NADPH <-> (S)-3-Hydroxybutanoyl-CoA + NADP+ in the cytosol. 3-Hydroxybutanoyl-CoA:NADP+ oxidoreductase (EC 1.1.1.157, 1.1.1.35), no gene assigned.
- CO2 + H2O <-> H+ + Bicarbonate in the cytosol. HCO3 equilibration reaction (EC 4.2.1.1), spontaneous (no gene).